One subsystem of filtered-Reactions.tbl (DriesClose/Validation-PaRMMoSaHN), a genome-scale metabolic model of an organism or community that the file does not name: 5 reactions and 1 gene.

1. Raffinose fructohydrolase, EC 3.2.1.26
   H2O + Melitose => D-Fructose + Melibiose  (cytosol)
   Genes: NOEMGP_15450
   KEGG R02410, R06100; MetaNetX MNXR103420

2. Stachyose fructohydrolase, EC 3.2.1.26
   H2O + Stachyose => D-Fructose + Manninotriose  (cytosol)
   Genes: NOEMGP_15450
   KEGG R03635, R06101; MetaNetX MNXR108314

3. Sucrose 6-phosphate fructohydrolase, EC 3.2.1.26
   H2O + 6-Phosphosucrose => D-glucose-6-phosphate + D-Fructose  (cytosol)
   Genes: NOEMGP_15450
   KEGG R03921; MetaNetX MNXR99590

4. sucrose alpha-glucohydrolase, EC 3.2.1.26, 3.2.1.48
   H2O + Sucrose => ALPHA-D-GLUCOSE + FRUCTOSE  (cytosol)
   Genes: NOEMGP_15450

5. R06102, EC 3.2.1.26
   H2O + 6-Phosphosucrose => FRUCTOSE + 6-O-phosphonato-alpha-D-glucopyranose  (cytosol)
   Genes: NOEMGP_15450

Subsystem: inulin degradation